# Fatty acid metabolism - Deinococcus maricopensis
KEGG pathway dmr01212
Organism: Deinococcus maricopensis (Prokaryotes > Bacteria > Deinococcota > Deinococcus)
Derived from the reference map by orthology, which does not show that the pathway is active here.
Class: Pathway map

[Fatty acid biosynthesis, elongation (module M00083, complete in this genome)]
1) Acetyl-[acyl-carrier protein] + Malonyl-[acyl-carrier protein] => Acetoacetyl-[acp]. Acetyl-[acyl-carrier protein] + Malonyl-[acyl-carrier protein] <=> Acetoacetyl-[acp] + CO2 + Acyl-carrier protein (R04355, EC 2.3.1.179). Catalysed by 3-oxoacyl-[acyl-carrier-protein] synthase II: Deima_3211.
2) Acetoacetyl-[acp] => (3R)-3-Hydroxybutanoyl-[acyl-carrier protein]. (3R)-3-Hydroxybutanoyl-[acyl-carrier protein] + NADP+ <=> Acetoacetyl-[acp] + NADPH + H+ (R04533, EC 1.1.1.100). Catalysed by 3-oxoacyl-[acyl-carrier protein] reductase: Deima_2341, Deima_3003, Deima_3213.
3) (3R)-3-Hydroxybutanoyl-[acyl-carrier protein] => But-2-enoyl-[acyl-carrier protein]. (3R)-3-Hydroxybutanoyl-[acyl-carrier protein] <=> But-2-enoyl-[acyl-carrier protein] + H2O (R04428, EC 4.2.1.59). Catalysed by 3-hydroxyacyl-[acyl-carrier-protein] dehydratase: Deima_2882.
4) But-2-enoyl-[acyl-carrier protein] => Butyryl-[acp]. Butyryl-[acp] + NAD+ <=> But-2-enoyl-[acyl-carrier protein] + NADH + H+ (R04429, EC 1.3.1.9). Catalysed by enoyl-[acyl-carrier protein] reductase I: Deima_0025. Alternatively: Butyryl-[acp] + NADP+ <=> But-2-enoyl-[acyl-carrier protein] + NADPH + H+ (R04430, EC 1.3.1.10). Catalysed by enoyl-[acyl-carrier protein] reductase I: Deima_0025.
5) Butyryl-[acp] + Malonyl-[acyl-carrier protein] => 3-Oxohexanoyl-[acp]. Butyryl-[acp] + Malonyl-[acyl-carrier protein] <=> 3-Oxohexanoyl-[acp] + CO2 + Acyl-carrier protein (R04952, EC 2.3.1.179). Catalysed by 3-oxoacyl-[acyl-carrier-protein] synthase II: Deima_3211.
6) 3-Oxohexanoyl-[acp] => (3R)-3-Hydroxyhexanoyl-[acyl-carrier protein]. (3R)-3-Hydroxyhexanoyl-[acyl-carrier protein] + NADP+ <=> 3-Oxohexanoyl-[acp] + NADPH + H+ (R04953, EC 1.1.1.100). Catalysed by 3-oxoacyl-[acyl-carrier protein] reductase: Deima_2341, Deima_3003, Deima_3213.
7) (3R)-3-Hydroxyhexanoyl-[acyl-carrier protein] => trans-Hex-2-enoyl-[acp]. (3R)-3-Hydroxyhexanoyl-[acyl-carrier protein] <=> trans-Hex-2-enoyl-[acp] + H2O (R04954, EC 4.2.1.59). Catalysed by 3-hydroxyacyl-[acyl-carrier-protein] dehydratase: Deima_2882.
8) trans-Hex-2-enoyl-[acp] => Hexanoyl-[acp]. Hexanoyl-[acp] + NAD+ <=> trans-Hex-2-enoyl-[acp] + NADH + H+ (R04955, EC 1.3.1.9). Catalysed by enoyl-[acyl-carrier protein] reductase I: Deima_0025. Alternatively: Hexanoyl-[acp] + NADP+ <=> trans-Hex-2-enoyl-[acp] + NADPH + H+ (R04956, EC 1.3.1.10). Catalysed by enoyl-[acyl-carrier protein] reductase I: Deima_0025.
9) Hexanoyl-[acp] + Malonyl-[acyl-carrier protein] => 3-Oxooctanoyl-[acp]. Hexanoyl-[acp] + Malonyl-[acyl-carrier protein] <=> 3-Oxooctanoyl-[acp] + CO2 + Acyl-carrier protein (R04957, EC 2.3.1.179). Catalysed by 3-oxoacyl-[acyl-carrier-protein] synthase II: Deima_3211.
10) 3-Oxooctanoyl-[acp] => (3R)-3-Hydroxyoctanoyl-[acyl-carrier protein]. (3R)-3-Hydroxyoctanoyl-[acyl-carrier protein] + NADP+ <=> 3-Oxooctanoyl-[acp] + NADPH + H+ (R04536, EC 1.1.1.100). Catalysed by 3-oxoacyl-[acyl-carrier protein] reductase: Deima_2341, Deima_3003, Deima_3213.
11) (3R)-3-Hydroxyoctanoyl-[acyl-carrier protein] => trans-Oct-2-enoyl-[acp]. (3R)-3-Hydroxyoctanoyl-[acyl-carrier protein] <=> trans-Oct-2-enoyl-[acp] + H2O (R04537, EC 4.2.1.59). Catalysed by 3-hydroxyacyl-[acyl-carrier-protein] dehydratase: Deima_2882.
12) trans-Oct-2-enoyl-[acp] => Octanoyl-[acp]. Octanoyl-[acp] + NAD+ <=> trans-Oct-2-enoyl-[acp] + NADH + H+ (R04958, EC 1.3.1.9). Catalysed by enoyl-[acyl-carrier protein] reductase I: Deima_0025. Alternatively: Octanoyl-[acp] + NADP+ <=> trans-Oct-2-enoyl-[acp] + NADPH + H+ (R04959, EC 1.3.1.10). Catalysed by enoyl-[acyl-carrier protein] reductase I: Deima_0025.
13) Octanoyl-[acp] + Malonyl-[acyl-carrier protein] => 3-Oxodecanoyl-[acp]. Octanoyl-[acp] + Malonyl-[acyl-carrier protein] <=> 3-Oxodecanoyl-[acp] + CO2 + Acyl-carrier protein (R04960, EC 2.3.1.179). Catalysed by 3-oxoacyl-[acyl-carrier-protein] synthase II: Deima_3211.
14) 3-Oxodecanoyl-[acp] => (3R)-3-Hydroxydecanoyl-[acyl-carrier protein]. (3R)-3-Hydroxydecanoyl-[acyl-carrier protein] + NADP+ <=> 3-Oxodecanoyl-[acp] + NADPH (R04534, EC 1.1.1.100). Catalysed by 3-oxoacyl-[acyl-carrier protein] reductase: Deima_2341, Deima_3003, Deima_3213.
15) (3R)-3-Hydroxydecanoyl-[acyl-carrier protein] => trans-Dec-2-enoyl-[acp]. (3R)-3-Hydroxydecanoyl-[acyl-carrier protein] <=> trans-Dec-2-enoyl-[acp] + H2O (R04535, EC 4.2.1.59). Catalysed by 3-hydroxyacyl-[acyl-carrier-protein] dehydratase: Deima_2882.
16) trans-Dec-2-enoyl-[acp] => Decanoyl-[acp]. Decanoyl-[acp] + NAD+ <=> trans-Dec-2-enoyl-[acp] + NADH + H+ (R04961, EC 1.3.1.9). Catalysed by enoyl-[acyl-carrier protein] reductase I: Deima_0025. Alternatively: Decanoyl-[acp] + NADP+ <=> trans-Dec-2-enoyl-[acp] + NADPH + H+ (R04962, EC 1.3.1.10). Catalysed by enoyl-[acyl-carrier protein] reductase I: Deima_0025.
17) Decanoyl-[acp] + Malonyl-[acyl-carrier protein] => 3-Oxododecanoyl-[acp]. Decanoyl-[acp] + Malonyl-[acyl-carrier protein] <=> 3-Oxododecanoyl-[acp] + CO2 + Acyl-carrier protein (R04963, EC 2.3.1.179). Catalysed by 3-oxoacyl-[acyl-carrier-protein] synthase II: Deima_3211.
18) 3-Oxododecanoyl-[acp] => (3R)-3-Hydroxydodecanoyl-[acyl-carrier protein]. (3R)-3-Hydroxydodecanoyl-[acyl-carrier protein] + NADP+ <=> 3-Oxododecanoyl-[acp] + NADPH + H+ (R04964, EC 1.1.1.100). Catalysed by 3-oxoacyl-[acyl-carrier protein] reductase: Deima_2341, Deima_3003, Deima_3213.
19) (3R)-3-Hydroxydodecanoyl-[acyl-carrier protein] => trans-Dodec-2-enoyl-[acp]. (3R)-3-Hydroxydodecanoyl-[acyl-carrier protein] <=> trans-Dodec-2-enoyl-[acp] + H2O (R04965, EC 4.2.1.59). Catalysed by 3-hydroxyacyl-[acyl-carrier-protein] dehydratase: Deima_2882.
20) trans-Dodec-2-enoyl-[acp] => Dodecanoyl-[acyl-carrier protein]. Dodecanoyl-[acyl-carrier protein] + NAD+ <=> trans-Dodec-2-enoyl-[acp] + NADH + H+ (R04724, EC 1.3.1.9). Catalysed by enoyl-[acyl-carrier protein] reductase I: Deima_0025. Alternatively: Dodecanoyl-[acyl-carrier protein] + NADP+ <=> trans-Dodec-2-enoyl-[acp] + NADPH + H+ (R04725, EC 1.3.1.10). Catalysed by enoyl-[acyl-carrier protein] reductase I: Deima_0025.
21) Dodecanoyl-[acyl-carrier protein] + Malonyl-[acyl-carrier protein] => 3-Oxotetradecanoyl-[acp]. Dodecanoyl-[acyl-carrier protein] + Malonyl-[acyl-carrier protein] <=> 3-Oxotetradecanoyl-[acp] + CO2 + Acyl-carrier protein (R04726, EC 2.3.1.179). Catalysed by 3-oxoacyl-[acyl-carrier-protein] synthase II: Deima_3211.
22) 3-Oxotetradecanoyl-[acp] => (3R)-3-Hydroxytetradecanoyl-[acyl-carrier protein]. (3R)-3-Hydroxytetradecanoyl-[acyl-carrier protein] + NADP+ <=> 3-Oxotetradecanoyl-[acp] + NADPH + H+ (R04566, EC 1.1.1.100). Catalysed by 3-oxoacyl-[acyl-carrier protein] reductase: Deima_2341, Deima_3003, Deima_3213.
23) (3R)-3-Hydroxytetradecanoyl-[acyl-carrier protein] => trans-Tetradec-2-enoyl-[acp]. (3R)-3-Hydroxytetradecanoyl-[acyl-carrier protein] <=> trans-Tetradec-2-enoyl-[acp] + H2O (R04568, EC 4.2.1.59). Catalysed by 3-hydroxyacyl-[acyl-carrier-protein] dehydratase: Deima_2882.
24) trans-Tetradec-2-enoyl-[acp] => Tetradecanoyl-[acp]. Tetradecanoyl-[acp] + NAD+ <=> trans-Tetradec-2-enoyl-[acp] + NADH + H+ (R04966, EC 1.3.1.9). Catalysed by enoyl-[acyl-carrier protein] reductase I: Deima_0025. Alternatively: Tetradecanoyl-[acp] + NADP+ <=> trans-Tetradec-2-enoyl-[acp] + NADPH + H+ (R04967, EC 1.3.1.10). Catalysed by enoyl-[acyl-carrier protein] reductase I: Deima_0025.
25) Tetradecanoyl-[acp] + Malonyl-[acyl-carrier protein] => 3-Oxohexadecanoyl-[acp]. Tetradecanoyl-[acp] + Malonyl-[acyl-carrier protein] <=> 3-Oxohexadecanoyl-[acp] + CO2 + Acyl-carrier protein (R04968, EC 2.3.1.179). Catalysed by 3-oxoacyl-[acyl-carrier-protein] synthase II: Deima_3211.
26) 3-Oxohexadecanoyl-[acp] => (3R)-3-Hydroxypalmitoyl-[acyl-carrier protein]. (3R)-3-Hydroxypalmitoyl-[acyl-carrier protein] + NADP+ <=> 3-Oxohexadecanoyl-[acp] + NADPH + H+ (R04543, EC 1.1.1.100). Catalysed by 3-oxoacyl-[acyl-carrier protein] reductase: Deima_2341, Deima_3003, Deima_3213.
27) (3R)-3-Hydroxypalmitoyl-[acyl-carrier protein] => trans-Hexadec-2-enoyl-[acp]. (3R)-3-Hydroxypalmitoyl-[acyl-carrier protein] <=> trans-Hexadec-2-enoyl-[acp] + H2O (R04544, EC 4.2.1.59). Catalysed by 3-hydroxyacyl-[acyl-carrier-protein] dehydratase: Deima_2882.
28) trans-Hexadec-2-enoyl-[acp] => Hexadecanoyl-[acp]. Hexadecanoyl-[acp] + NAD+ <=> trans-Hexadec-2-enoyl-[acp] + NADH + H+ (R04969, EC 1.3.1.9). Catalysed by enoyl-[acyl-carrier protein] reductase I: Deima_0025. Alternatively: Hexadecanoyl-[acp] + NADP+ <=> trans-Hexadec-2-enoyl-[acp] + NADPH + H+ (R04970, EC 1.3.1.10). Catalysed by enoyl-[acyl-carrier protein] reductase I: Deima_0025.

[beta-Oxidation (module M00087, complete in this genome)]
1) Palmitoyl-CoA => trans-Hexadec-2-enoyl-CoA. Palmitoyl-CoA + FAD <=> trans-Hexadec-2-enoyl-CoA + FADH2 (R01279, EC 1.3.8.7). Catalysed by acyl-CoA dehydrogenase: Deima_1219, Deima_2549.
2) trans-Hexadec-2-enoyl-CoA <=> (S)-3-Hydroxyhexadecanoyl-CoA. (S)-3-Hydroxyhexadecanoyl-CoA <=> trans-Hexadec-2-enoyl-CoA + H2O (R04738, EC 4.2.1.17). Catalysed by enoyl-CoA hydratase: Deima_2626.
3) (S)-3-Hydroxyhexadecanoyl-CoA <=> 3-Oxopalmitoyl-CoA. (S)-3-Hydroxyhexadecanoyl-CoA + NAD+ <=> 3-Oxopalmitoyl-CoA + NADH + H+ (R04737, EC 1.1.1.35). Catalysed by 3-hydroxyacyl-CoA dehydrogenase: Deima_0378, Deima_2296.
4) 3-Oxopalmitoyl-CoA <=> Tetradecanoyl-CoA + Acetyl-CoA. Tetradecanoyl-CoA + Acetyl-CoA <=> CoA + 3-Oxopalmitoyl-CoA (R03991, EC 2.3.1.16). Catalysed by acetyl-CoA acyltransferase: Deima_2295.
5) Tetradecanoyl-CoA => trans-Tetradec-2-enoyl-CoA. Tetradecanoyl-CoA + FAD <=> trans-Tetradec-2-enoyl-CoA + FADH2 (R03990, EC 1.3.8.7). Catalysed by acyl-CoA dehydrogenase: Deima_1219, Deima_2549.
6) trans-Tetradec-2-enoyl-CoA <=> (S)-3-Hydroxytetradecanoyl-CoA. (S)-3-Hydroxytetradecanoyl-CoA <=> trans-Tetradec-2-enoyl-CoA + H2O (R04740, EC 4.2.1.17). Catalysed by enoyl-CoA hydratase: Deima_2626.
7) (S)-3-Hydroxytetradecanoyl-CoA <=> 3-Oxotetradecanoyl-CoA. (S)-3-Hydroxytetradecanoyl-CoA + NAD+ <=> 3-Oxotetradecanoyl-CoA + NADH (R04739, EC 1.1.1.35). Catalysed by 3-hydroxyacyl-CoA dehydrogenase: Deima_0378, Deima_2296.
8) 3-Oxotetradecanoyl-CoA <=> Lauroyl-CoA + Acetyl-CoA. Lauroyl-CoA + Acetyl-CoA <=> CoA + 3-Oxotetradecanoyl-CoA (R03858, EC 2.3.1.16). Catalysed by acetyl-CoA acyltransferase: Deima_2295.
9) Lauroyl-CoA => 2-trans-Dodecenoyl-CoA. Lauroyl-CoA + FAD <=> 2-trans-Dodecenoyl-CoA + FADH2 (R03857, EC 1.3.8.7). Catalysed by acyl-CoA dehydrogenase: Deima_1219, Deima_2549.
10) 2-trans-Dodecenoyl-CoA <=> (S)-3-Hydroxydodecanoyl-CoA. (S)-3-Hydroxydodecanoyl-CoA <=> 2-trans-Dodecenoyl-CoA + H2O (R04170, EC 4.2.1.17). Catalysed by enoyl-CoA hydratase: Deima_2626.
11) (S)-3-Hydroxydodecanoyl-CoA <=> 3-Oxododecanoyl-CoA. (S)-3-Hydroxydodecanoyl-CoA + NAD+ <=> 3-Oxododecanoyl-CoA + NADH + H+ (R04741, EC 1.1.1.35). Catalysed by 3-hydroxyacyl-CoA dehydrogenase: Deima_0378, Deima_2296.
12) 3-Oxododecanoyl-CoA <=> Decanoyl-CoA + Acetyl-CoA. Decanoyl-CoA + Acetyl-CoA <=> CoA + 3-Oxododecanoyl-CoA (R04742, EC 2.3.1.16). Catalysed by acetyl-CoA acyltransferase: Deima_2295.
13) Decanoyl-CoA => trans-Dec-2-enoyl-CoA. Decanoyl-CoA + FAD <=> trans-Dec-2-enoyl-CoA + FADH2 (R04754, EC 1.3.8.7). Catalysed by acyl-CoA dehydrogenase: Deima_1219, Deima_2549.
14) trans-Dec-2-enoyl-CoA <=> (S)-Hydroxydecanoyl-CoA. (S)-Hydroxydecanoyl-CoA <=> trans-Dec-2-enoyl-CoA + H2O (R04744, EC 4.2.1.17). Catalysed by enoyl-CoA hydratase: Deima_2626.
15) (S)-Hydroxydecanoyl-CoA <=> 3-Oxodecanoyl-CoA. (S)-Hydroxydecanoyl-CoA + NAD+ <=> 3-Oxodecanoyl-CoA + NADH + H+ (R04743, EC 1.1.1.35). Catalysed by 3-hydroxyacyl-CoA dehydrogenase: Deima_0378, Deima_2296.
16) 3-Oxodecanoyl-CoA <=> Octanoyl-CoA + Acetyl-CoA. Octanoyl-CoA + Acetyl-CoA <=> CoA + 3-Oxodecanoyl-CoA (R03778, EC 2.3.1.16). Catalysed by acetyl-CoA acyltransferase: Deima_2295.
17) Octanoyl-CoA => trans-Oct-2-enoyl-CoA. Octanoyl-CoA + FAD <=> trans-Oct-2-enoyl-CoA + FADH2 (R03777, EC 1.3.8.7). Catalysed by acyl-CoA dehydrogenase: Deima_1219, Deima_2549.
18) trans-Oct-2-enoyl-CoA <=> (S)-3-Hydroxyoctanoyl-CoA. (S)-3-Hydroxyoctanoyl-CoA <=> trans-Oct-2-enoyl-CoA + H2O (R04746, EC 4.2.1.17). Catalysed by enoyl-CoA hydratase: Deima_2626.
19) (S)-3-Hydroxyoctanoyl-CoA <=> 3-Oxooctanoyl-CoA. (S)-3-Hydroxyoctanoyl-CoA + NAD+ <=> 3-Oxooctanoyl-CoA + NADH + H+ (R04745, EC 1.1.1.35). Catalysed by 3-hydroxyacyl-CoA dehydrogenase: Deima_0378, Deima_2296.
20) 3-Oxooctanoyl-CoA <=> Hexanoyl-CoA + Acetyl-CoA. Hexanoyl-CoA + Acetyl-CoA <=> CoA + 3-Oxooctanoyl-CoA (R04747, EC 2.3.1.16). Catalysed by acetyl-CoA acyltransferase: Deima_2295.
21) Hexanoyl-CoA => trans-Hex-2-enoyl-CoA. Hexanoyl-CoA + FAD <=> trans-Hex-2-enoyl-CoA + FADH2 (R04751, EC 1.3.8.7). Catalysed by acyl-CoA dehydrogenase: Deima_1219, Deima_2549.
22) trans-Hex-2-enoyl-CoA <=> (S)-Hydroxyhexanoyl-CoA. (S)-Hydroxyhexanoyl-CoA <=> trans-Hex-2-enoyl-CoA + H2O (R04749, EC 4.2.1.17). Catalysed by enoyl-CoA hydratase: Deima_2626.
23) (S)-Hydroxyhexanoyl-CoA <=> 3-Oxohexanoyl-CoA. (S)-Hydroxyhexanoyl-CoA + NAD+ <=> 3-Oxohexanoyl-CoA + NADH + H+ (R04748, EC 1.1.1.35). Catalysed by 3-hydroxyacyl-CoA dehydrogenase: Deima_0378, Deima_2296.
24) 3-Oxohexanoyl-CoA <=> Butanoyl-CoA + Acetyl-CoA. Acetyl-CoA + Butanoyl-CoA <=> CoA + 3-Oxohexanoyl-CoA (R01177, EC 2.3.1.16, 2.3.1.9). Catalysed by acetyl-CoA C-acetyltransferase: Deima_0537, Deima_1183, Deima_1449; acetyl-CoA acyltransferase: Deima_2295.
25) Butanoyl-CoA <=> Crotonoyl-CoA. Butanoyl-CoA + FAD <=> FADH2 + Crotonoyl-CoA (R01175, EC 1.3.8.7). Catalysed by acyl-CoA dehydrogenase: Deima_1219, Deima_2549.
26) Crotonoyl-CoA <=> (S)-3-Hydroxybutanoyl-CoA. (S)-3-Hydroxybutanoyl-CoA <=> Crotonoyl-CoA + H2O (R03026, EC 4.2.1.17). Catalysed by enoyl-CoA hydratase: Deima_2626.
27) (S)-3-Hydroxybutanoyl-CoA <=> Acetoacetyl-CoA. (S)-3-Hydroxybutanoyl-CoA + NAD+ <=> Acetoacetyl-CoA + NADH + H+ (R01975, EC 1.1.1.35). Catalysed by 3-hydroxyacyl-CoA dehydrogenase: Deima_0378, Deima_2296.
28) Acetoacetyl-CoA <=> Acetyl-CoA. 2 Acetyl-CoA <=> CoA + Acetoacetyl-CoA (R00238, EC 2.3.1.16, 2.3.1.9). Catalysed by acetyl-CoA C-acetyltransferase: Deima_0537, Deima_1183, Deima_1449; acetyl-CoA acyltransferase: Deima_2295.

[Fatty acid biosynthesis, initiation (module M00082, partly present)]
1) Acetyl-CoA => Malonyl-CoA. ATP + Acetyl-CoA + HCO3- <=> ADP + Orthophosphate + Malonyl-CoA (R00742, EC 6.4.1.2). Catalysed by acetyl-CoA carboxylase, biotin carboxylase subunit: Deima_2116; acetyl-CoA carboxylase carboxyl transferase subunit alpha: Deima_0759; acetyl-CoA carboxylase carboxyl transferase subunit beta: Deima_0758.
2) Malonyl-CoA => Malonyl-[acyl-carrier protein]. Malonyl-CoA + Acyl-carrier protein <=> CoA + Malonyl-[acyl-carrier protein] (R01626, EC 2.3.1.39). Catalysed by [acyl-carrier-protein] S-malonyltransferase: Deima_3214.
3) From the substrate of step 1: Acetyl-CoA => Acetyl-[acyl-carrier protein]. Reaction R01624. No gene is listed for this step.
4) Acetyl-[acyl-carrier protein] + Malonyl-[acyl-carrier protein] => Acetoacetyl-[acp]. Reaction R04355 (Deima_3211), as in step 1 of module M00083.
Alternative to steps 3-4: Acetyl-CoA + Malonyl-[acyl-carrier protein] => Acetoacetyl-[acp]. Acetyl-CoA + Malonyl-[acyl-carrier protein] <=> Acetoacetyl-[acp] + CoA + CO2 (R10707, EC 2.3.1.180). Catalysed by 3-oxoacyl-[acyl-carrier-protein] synthase III: Deima_3215.

[Further reactions]
Hexadecanoic acid => Palmitoyl-CoA. ATP + Hexadecanoic acid + CoA <=> AMP + Palmitoyl-CoA + Diphosphate (R01280, EC 6.2.1.3). Catalysed by long-chain-fatty-acid---CoA ligase: Deima_1066.
Hexadecanoyl-[acp] => 3-Oxostearoyl-[acp]. Hexadecanoyl-[acp] + Malonyl-[acyl-carrier protein] <=> 3-Oxostearoyl-[acp] + Acyl-carrier protein + CO2 (R07762, EC 2.3.1.179). Catalysed by 3-oxoacyl-[acyl-carrier-protein] synthase II: Deima_3211.
3-Oxostearoyl-[acp] => (3R)-3-Hydroxyoctadecanoyl-[acyl-carrier protein]. 3-Oxostearoyl-[acp] + NADPH + H+ <=> (3R)-3-Hydroxyoctadecanoyl-[acyl-carrier protein] + NADP+ (R07763, EC 1.1.1.100). Catalysed by 3-oxoacyl-[acyl-carrier protein] reductase: Deima_2341, Deima_3003, Deima_3213.
(3R)-3-Hydroxyoctadecanoyl-[acyl-carrier protein] => (2E)-Octadecenoyl-[acp]. (3R)-3-Hydroxyoctadecanoyl-[acyl-carrier protein] <=> (2E)-Octadecenoyl-[acp] + H2O (R07764, EC 2.3.1.-, 4.2.1.-). Catalysed by 3-hydroxyacyl-[acyl-carrier-protein] dehydratase: Deima_2882.
(2E)-Octadecenoyl-[acp] => Octadecanoyl-[acyl-carrier protein]. (2E)-Octadecenoyl-[acp] + NADH + H+ <=> Octadecanoyl-[acyl-carrier protein] + NAD+ (R07765, EC 1.3.1.9). Catalysed by enoyl-[acyl-carrier protein] reductase I: Deima_0025.
Links Octadecanoyl-[acyl-carrier protein] and Oleoyl-[acyl-carrier protein]. Octadecanoyl-[acyl-carrier protein] + 2 Reduced ferredoxin + Oxygen + 2 H+ <=> Oleoyl-[acyl-carrier protein] + 2 Oxidized ferredoxin + 2 H2O (R03370, EC 1.14.19.2). Catalysed by acyl-[acyl-carrier protein] desaturase: Deima_1660.

[Modules complete in this genome]
beta-Oxidation, acyl-CoA synthesis (M00086)
Fatty acid biosynthesis, elongation (M00083)
beta-Oxidation (M00087)
